Reactions with no subsystem in an organism that the file does not name (part 16 of 19)
Subsystem of ecModel (Yeast-Species-GEMs, ec_yHMPu5000034710_Kluyveromyces_dobzhanskii_GEM), a genome-scale metabolic model of an organism that the file does not name. It holds 3459 reactions and 605 genes.

- phosphatidate (1-16:1, 2-18:1) [endoplasmic reticulum membrane] => phosphatidate (1-16:1, 2-18:1) [lipid particle]. phosphatidate (1-16:1, 2-18:1) transport, lipid particle-ER membrane (reversible), no gene assigned.
- phosphatidate (1-16:1, 2-18:1) [lipid particle] => phosphatidate (1-16:1, 2-18:1) [endoplasmic reticulum membrane]. phosphatidate (1-16:1, 2-18:1) transport, lipid particle-ER membrane, no gene assigned.
- phosphatidate (1-16:1, 2-18:1) [endoplasmic reticulum membrane] => phosphatidate (1-16:1, 2-18:1) [cell envelope]. phosphatidate (1-16:1, 2-18:1) transport, cell envelope-ER membrane (reversible), no gene assigned.
- phosphatidate (1-16:1, 2-18:1) [cell envelope] => phosphatidate (1-16:1, 2-18:1) [endoplasmic reticulum membrane]. phosphatidate (1-16:1, 2-18:1) transport, cell envelope-ER membrane, no gene assigned.
- phosphatidate (1-18:0, 2-18:1) + ATP => ADP + 1,2-diacylglycerol 3-diphosphate (1-18:0, 2-18:1) in the Golgi membrane. PA kinase (1-18:0, 2-18:1), Golgi membrane, no gene assigned.
- ADP + 1,2-diacylglycerol 3-diphosphate (1-18:0, 2-18:1) => phosphatidate (1-18:0, 2-18:1) + ATP in the Golgi membrane. PA kinase (1-18:0, 2-18:1), Golgi membrane (reversible), no gene assigned.
- phosphatidate (1-18:0, 2-18:1) [Golgi membrane] => phosphatidate (1-18:0, 2-18:1) [endoplasmic reticulum membrane]. phosphatidate (1-18:0, 2-18:1) transport, ER membrane-Golgi membrane (reversible), no gene assigned.
- phosphatidate (1-18:0, 2-18:1) [endoplasmic reticulum membrane] => phosphatidate (1-18:0, 2-18:1) [Golgi membrane]. phosphatidate (1-18:0, 2-18:1) transport, ER membrane-Golgi membrane, no gene assigned.
- phosphatidate (1-18:0, 2-18:1) [endoplasmic reticulum membrane] => phosphatidate (1-18:0, 2-18:1) [vacuolar membrane]. phosphatidate (1-18:0, 2-18:1) transport, ER membrane-vacuolar membrane, no gene assigned.
- phosphatidate (1-18:0, 2-18:1) + ATP => ADP + 1,2-diacylglycerol 3-diphosphate (1-18:0, 2-18:1) in the vacuolar membrane. PA kinase (1-18:0, 2-18:1), vacuolar membrane, no gene assigned.
- ADP + 1,2-diacylglycerol 3-diphosphate (1-18:0, 2-18:1) => phosphatidate (1-18:0, 2-18:1) + ATP in the vacuolar membrane. PA kinase (1-18:0, 2-18:1), vacuolar membrane (reversible), no gene assigned.
- phosphatidate (1-18:0, 2-18:1) [vacuolar membrane] => phosphatidate (1-18:0, 2-18:1) [endoplasmic reticulum membrane]. phosphatidate (1-18:0, 2-18:1) transport, ER membrane-vacuolar membrane (reversible), no gene assigned.
- phosphatidate (1-18:0, 2-18:1) [endoplasmic reticulum membrane] => 0.702993 phosphatidate backbone [endoplasmic reticulum membrane] + 0.284483 C18:0 chain [cytoplasm] + 0.282467 C18:1 chain [cytoplasm]. phosphatidate (1-18:0, 2-18:1) [endoplasmic reticulum membrane] SLIME rxn, no gene assigned. NOTES: pseudo-reaction part of the SLIMEr formalism (PR #112); units in mg/gDWh
- phosphatidate (1-18:0, 2-18:1) [endoplasmic reticulum membrane] => phosphatidate (1-18:0, 2-18:1) [lipid particle]. phosphatidate (1-18:0, 2-18:1) transport, lipid particle-ER membrane (reversible), no gene assigned.
- phosphatidate (1-18:0, 2-18:1) [lipid particle] => phosphatidate (1-18:0, 2-18:1) [endoplasmic reticulum membrane]. phosphatidate (1-18:0, 2-18:1) transport, lipid particle-ER membrane, no gene assigned.
- phosphatidate (1-18:0, 2-18:1) [endoplasmic reticulum membrane] => phosphatidate (1-18:0, 2-18:1) [cell envelope]. phosphatidate (1-18:0, 2-18:1) transport, cell envelope-ER membrane (reversible), no gene assigned.
- phosphatidate (1-18:0, 2-18:1) [cell envelope] => phosphatidate (1-18:0, 2-18:1) [endoplasmic reticulum membrane]. phosphatidate (1-18:0, 2-18:1) transport, cell envelope-ER membrane, no gene assigned.
- phosphatidate (1-18:1, 2-18:1) + ATP => ADP + 1,2-diacylglycerol 3-diphosphate (1-18:1, 2-18:1) in the Golgi membrane. PA kinase (1-18:1, 2-18:1), Golgi membrane, no gene assigned.
- ADP + 1,2-diacylglycerol 3-diphosphate (1-18:1, 2-18:1) => phosphatidate (1-18:1, 2-18:1) + ATP in the Golgi membrane. PA kinase (1-18:1, 2-18:1), Golgi membrane (reversible), no gene assigned.
- phosphatidate (1-18:1, 2-18:1) [Golgi membrane] => phosphatidate (1-18:1, 2-18:1) [endoplasmic reticulum membrane]. phosphatidate (1-18:1, 2-18:1) transport, ER membrane-Golgi membrane (reversible), no gene assigned.
- phosphatidate (1-18:1, 2-18:1) [endoplasmic reticulum membrane] => phosphatidate (1-18:1, 2-18:1) [Golgi membrane]. phosphatidate (1-18:1, 2-18:1) transport, ER membrane-Golgi membrane, no gene assigned.
- phosphatidate (1-18:1, 2-18:1) [endoplasmic reticulum membrane] => phosphatidate (1-18:1, 2-18:1) [vacuolar membrane]. phosphatidate (1-18:1, 2-18:1) transport, ER membrane-vacuolar membrane, no gene assigned.
- phosphatidate (1-18:1, 2-18:1) + ATP => ADP + 1,2-diacylglycerol 3-diphosphate (1-18:1, 2-18:1) in the vacuolar membrane. PA kinase (1-18:1, 2-18:1), vacuolar membrane, no gene assigned.
- ADP + 1,2-diacylglycerol 3-diphosphate (1-18:1, 2-18:1) => phosphatidate (1-18:1, 2-18:1) + ATP in the vacuolar membrane. PA kinase (1-18:1, 2-18:1), vacuolar membrane (reversible), no gene assigned.
- phosphatidate (1-18:1, 2-18:1) [vacuolar membrane] => phosphatidate (1-18:1, 2-18:1) [endoplasmic reticulum membrane]. phosphatidate (1-18:1, 2-18:1) transport, ER membrane-vacuolar membrane (reversible), no gene assigned.
- phosphatidate (1-18:1, 2-18:1) [endoplasmic reticulum membrane] => 0.700978 phosphatidate backbone [endoplasmic reticulum membrane] + 0.564934 C18:1 chain [cytoplasm]. phosphatidate (1-18:1, 2-18:1) [endoplasmic reticulum membrane] SLIME rxn, no gene assigned. NOTES: pseudo-reaction part of the SLIMEr formalism (PR #112); units in mg/gDWh
- phosphatidate (1-18:1, 2-18:1) [endoplasmic reticulum membrane] => phosphatidate (1-18:1, 2-18:1) [lipid particle]. phosphatidate (1-18:1, 2-18:1) transport, lipid particle-ER membrane (reversible), no gene assigned.
- phosphatidate (1-18:1, 2-18:1) [lipid particle] => phosphatidate (1-18:1, 2-18:1) [endoplasmic reticulum membrane]. phosphatidate (1-18:1, 2-18:1) transport, lipid particle-ER membrane, no gene assigned.
- phosphatidate (1-18:1, 2-18:1) [endoplasmic reticulum membrane] => phosphatidate (1-18:1, 2-18:1) [cell envelope]. phosphatidate (1-18:1, 2-18:1) transport, cell envelope-ER membrane (reversible), no gene assigned.
- phosphatidate (1-18:1, 2-18:1) [cell envelope] => phosphatidate (1-18:1, 2-18:1) [endoplasmic reticulum membrane]. phosphatidate (1-18:1, 2-18:1) transport, cell envelope-ER membrane, no gene assigned.
- malonyl-CoA [cytoplasm] => malonyl-CoA [endoplasmic reticulum membrane]. malonyl-CoA transport, cytoplasm-ER membrane, no gene assigned.
- malonyl-CoA [endoplasmic reticulum membrane] => malonyl-CoA [cytoplasm]. malonyl-CoA transport, cytoplasm-ER membrane (reversible), no gene assigned.
- lauroyl-CoA [cytoplasm] => lauroyl-CoA [endoplasmic reticulum membrane]. lauroyl-CoA transport, cytoplasm-ER membrane, no gene assigned.
- lauroyl-CoA [endoplasmic reticulum membrane] => lauroyl-CoA [cytoplasm]. lauroyl-CoA transport, cytoplasm-ER membrane (reversible), no gene assigned.
- lauroyl-CoA [cytoplasm] => lauroyl-CoA [lipid particle]. lauroyl-CoA transport, cytoplasm-lipid particle, no gene assigned.
- lauroyl-CoA [lipid particle] => lauroyl-CoA [cytoplasm]. lauroyl-CoA transport, cytoplasm-lipid particle (reversible), no gene assigned.
- myristoyl-CoA [cytoplasm] => myristoyl-CoA [endoplasmic reticulum membrane]. myristoyl-CoA transport, cytoplasm-ER membrane, no gene assigned.
- myristoyl-CoA [endoplasmic reticulum membrane] => myristoyl-CoA [cytoplasm]. myristoyl-CoA transport, cytoplasm-ER membrane (reversible), no gene assigned.
- myristoyl-CoA [cytoplasm] => myristoyl-CoA [lipid particle]. myristoyl-CoA transport, cytoplasm-lipid particle, no gene assigned.
- myristoyl-CoA [lipid particle] => myristoyl-CoA [cytoplasm]. myristoyl-CoA transport, cytoplasm-lipid particle (reversible), no gene assigned.
- palmitoleoyl-CoA(4-) [cytoplasm] => palmitoleoyl-CoA(4-) [endoplasmic reticulum membrane]. palmitoleoyl-CoA transport, cytoplasm-ER membrane, no gene assigned.
- palmitoleoyl-CoA(4-) [endoplasmic reticulum membrane] => palmitoleoyl-CoA(4-) [cytoplasm]. palmitoleoyl-CoA transport, cytoplasm-ER membrane (reversible), no gene assigned.
- palmitoleoyl-CoA(4-) [cytoplasm] => palmitoleoyl-CoA(4-) [lipid particle]. palmitoleoyl-CoA transport, cytoplasm-lipid particle, no gene assigned.
- palmitoleoyl-CoA(4-) [lipid particle] => palmitoleoyl-CoA(4-) [cytoplasm]. palmitoleoyl-CoA transport, cytoplasm-lipid particle (reversible), no gene assigned.
- palmitoleoyl-CoA(4-) [cytoplasm] => palmitoleoyl-CoA(4-) [mitochondrial membrane]. palmitoleoyl-CoA transport, cytoplasm-mitochondrial membrane, no gene assigned.
- palmitoleoyl-CoA(4-) [mitochondrial membrane] => palmitoleoyl-CoA(4-) [cytoplasm]. palmitoleoyl-CoA transport, cytoplasm-mitochondrial membrane (reversible), no gene assigned.
- oleoyl-CoA [cytoplasm] => oleoyl-CoA [endoplasmic reticulum membrane]. oleoyl-CoA transport, cytoplasm-ER membrane, no gene assigned.
- oleoyl-CoA [endoplasmic reticulum membrane] => oleoyl-CoA [cytoplasm]. oleoyl-CoA transport, cytoplasm-ER membrane (reversible), no gene assigned.
- oleoyl-CoA [cytoplasm] => oleoyl-CoA [lipid particle]. oleoyl-CoA transport, cytoplasm-lipid particle, no gene assigned.
- oleoyl-CoA [lipid particle] => oleoyl-CoA [cytoplasm]. oleoyl-CoA transport, cytoplasm-lipid particle (reversible), no gene assigned.
- oleoyl-CoA [cytoplasm] => oleoyl-CoA [mitochondrial membrane]. oleoyl-CoA transport, cytoplasm-mitochondrial membrane, no gene assigned.
- oleoyl-CoA [mitochondrial membrane] => oleoyl-CoA [cytoplasm]. oleoyl-CoA transport, cytoplasm-mitochondrial membrane (reversible), no gene assigned.
- icosanoyl-CoA [cytoplasm] => icosanoyl-CoA [endoplasmic reticulum membrane]. icosanoyl-CoA transport, cytoplasm-ER membrane, no gene assigned.
- icosanoyl-CoA [endoplasmic reticulum membrane] => icosanoyl-CoA [cytoplasm]. icosanoyl-CoA transport, cytoplasm-ER membrane (reversible), no gene assigned.
- icosanoyl-CoA [cytoplasm] => icosanoyl-CoA [cell envelope]. icosanoyl-CoA transport, cell envelope-cytoplasm (reversible), no gene assigned.
- icosanoyl-CoA [cell envelope] => icosanoyl-CoA [cytoplasm]. icosanoyl-CoA transport, cell envelope-cytoplasm, no gene assigned.
- CTP [cytoplasm] => CTP [endoplasmic reticulum membrane]. CTP transport, cytoplasm-ER membrane, no gene assigned.
- CTP [endoplasmic reticulum membrane] => CTP [cytoplasm]. CTP transport, cytoplasm-ER membrane (reversible), no gene assigned.
- CDP-ethanolamine [cytoplasm] => CDP-ethanolamine [endoplasmic reticulum membrane]. CDP-ethanolamine transport, cytoplasm-ER membrane, no gene assigned.
- CDP-ethanolamine [endoplasmic reticulum membrane] => CDP-ethanolamine [cytoplasm]. CDP-ethanolamine transport, cytoplasm-ER membrane (reversible), no gene assigned.
- CDP-choline [cytoplasm] => CDP-choline [endoplasmic reticulum membrane]. CDP-choline transport, cytoplasm-ER membrane, no gene assigned.
- CDP-choline [endoplasmic reticulum membrane] => CDP-choline [cytoplasm]. CDP-choline transport, cytoplasm-ER membrane (reversible), no gene assigned.
- 1-phosphatidyl-1D-myo-inositol (1-16:0, 2-16:1) [cytoplasm] => 1-phosphatidyl-1D-myo-inositol (1-16:0, 2-16:1) [endoplasmic reticulum membrane]. 1-phosphatidyl-1D-myo-inositol (1-16:0, 2-16:1) transport, cytoplasm-ER membrane, no gene assigned.
- 1-phosphatidyl-1D-myo-inositol (1-16:0, 2-16:1) [endoplasmic reticulum membrane] => 1-phosphatidyl-1D-myo-inositol (1-16:0, 2-16:1) [Golgi membrane]. 1-phosphatidyl-1D-myo-inositol (1-16:0, 2-16:1) transport, ER membrane-Golgi membrane, no gene assigned.
- 1-phosphatidyl-1D-myo-inositol (1-16:0, 2-16:1) [Golgi membrane] => 1-phosphatidyl-1D-myo-inositol (1-16:0, 2-16:1) [endoplasmic reticulum membrane]. 1-phosphatidyl-1D-myo-inositol (1-16:0, 2-16:1) transport, ER membrane-Golgi membrane (reversible), no gene assigned.
- 1-phosphatidyl-1D-myo-inositol (1-16:0, 2-16:1) [endoplasmic reticulum membrane] => 1-phosphatidyl-1D-myo-inositol (1-16:0, 2-16:1) [vacuolar membrane]. 1-phosphatidyl-1D-myo-inositol (1-16:0, 2-16:1) transport, ER membrane-vacuolar membrane, no gene assigned.
- 1-phosphatidyl-1D-myo-inositol (1-16:0, 2-16:1) [vacuolar membrane] => 1-phosphatidyl-1D-myo-inositol (1-16:0, 2-16:1) [endoplasmic reticulum membrane]. 1-phosphatidyl-1D-myo-inositol (1-16:0, 2-16:1) transport, ER membrane-vacuolar membrane (reversible), no gene assigned.
- 1-phosphatidyl-1D-myo-inositol (1-16:0, 2-16:1) [endoplasmic reticulum membrane] => 1-phosphatidyl-1D-myo-inositol (1-16:0, 2-16:1) [cell envelope]. 1-phosphatidyl-1D-myo-inositol (1-16:0, 2-16:1) transport, ER membrane-cell envelope, no gene assigned.
- 1-phosphatidyl-1D-myo-inositol (1-16:0, 2-16:1) [cell envelope] => 1-phosphatidyl-1D-myo-inositol (1-16:0, 2-16:1) [endoplasmic reticulum membrane]. 1-phosphatidyl-1D-myo-inositol (1-16:0, 2-16:1) transport, ER membrane-cell envelope (reversible), no gene assigned.
- 1-phosphatidyl-1D-myo-inositol (1-16:0, 2-16:1) [endoplasmic reticulum membrane] => 1-phosphatidyl-1D-myo-inositol (1-16:0, 2-16:1) [nucleus]. 1-phosphatidyl-1D-myo-inositol (1-16:0, 2-16:1) transport, ER membrane-nucleus, no gene assigned.
- 1-phosphatidyl-1D-myo-inositol (1-16:0, 2-16:1) [nucleus] => 1-phosphatidyl-1D-myo-inositol (1-16:0, 2-16:1) [endoplasmic reticulum membrane]. 1-phosphatidyl-1D-myo-inositol (1-16:0, 2-16:1) transport, ER membrane-nucleus (reversible), no gene assigned.
- 1-phosphatidyl-1D-myo-inositol (1-16:0, 2-16:1) [endoplasmic reticulum membrane] => 1-phosphatidyl-1D-myo-inositol (1-16:0, 2-16:1) [cytoplasm]. 1-phosphatidyl-1D-myo-inositol (1-16:0, 2-16:1) transport, cytoplasm-ER membrane (reversible), no gene assigned.
- 1-phosphatidyl-1D-myo-inositol (1-16:1, 2-16:1) [cytoplasm] => 1-phosphatidyl-1D-myo-inositol (1-16:1, 2-16:1) [endoplasmic reticulum membrane]. 1-phosphatidyl-1D-myo-inositol (1-16:1, 2-16:1) transport, cytoplasm-ER membrane, no gene assigned.
- 1-phosphatidyl-1D-myo-inositol (1-16:1, 2-16:1) [endoplasmic reticulum membrane] => 1-phosphatidyl-1D-myo-inositol (1-16:1, 2-16:1) [Golgi membrane]. 1-phosphatidyl-1D-myo-inositol (1-16:1, 2-16:1) transport, ER membrane-Golgi membrane, no gene assigned.
- 1-phosphatidyl-1D-myo-inositol (1-16:1, 2-16:1) [Golgi membrane] => 1-phosphatidyl-1D-myo-inositol (1-16:1, 2-16:1) [endoplasmic reticulum membrane]. 1-phosphatidyl-1D-myo-inositol (1-16:1, 2-16:1) transport, ER membrane-Golgi membrane (reversible), no gene assigned.
- 1-phosphatidyl-1D-myo-inositol (1-16:1, 2-16:1) [endoplasmic reticulum membrane] => 1-phosphatidyl-1D-myo-inositol (1-16:1, 2-16:1) [vacuolar membrane]. 1-phosphatidyl-1D-myo-inositol (1-16:1, 2-16:1) transport, ER membrane-vacuolar membrane, no gene assigned.
- 1-phosphatidyl-1D-myo-inositol (1-16:1, 2-16:1) [vacuolar membrane] => 1-phosphatidyl-1D-myo-inositol (1-16:1, 2-16:1) [endoplasmic reticulum membrane]. 1-phosphatidyl-1D-myo-inositol (1-16:1, 2-16:1) transport, ER membrane-vacuolar membrane (reversible), no gene assigned.
- 1-phosphatidyl-1D-myo-inositol (1-16:1, 2-16:1) [endoplasmic reticulum membrane] => 1-phosphatidyl-1D-myo-inositol (1-16:1, 2-16:1) [cell envelope]. 1-phosphatidyl-1D-myo-inositol (1-16:1, 2-16:1) transport, ER membrane-cell envelope, no gene assigned.
- 1-phosphatidyl-1D-myo-inositol (1-16:1, 2-16:1) [cell envelope] => 1-phosphatidyl-1D-myo-inositol (1-16:1, 2-16:1) [endoplasmic reticulum membrane]. 1-phosphatidyl-1D-myo-inositol (1-16:1, 2-16:1) transport, ER membrane-cell envelope (reversible), no gene assigned.
- 1-phosphatidyl-1D-myo-inositol (1-16:1, 2-16:1) [endoplasmic reticulum membrane] => 1-phosphatidyl-1D-myo-inositol (1-16:1, 2-16:1) [nucleus]. 1-phosphatidyl-1D-myo-inositol (1-16:1, 2-16:1) transport, ER membrane-nucleus, no gene assigned.
- 1-phosphatidyl-1D-myo-inositol (1-16:1, 2-16:1) [nucleus] => 1-phosphatidyl-1D-myo-inositol (1-16:1, 2-16:1) [endoplasmic reticulum membrane]. 1-phosphatidyl-1D-myo-inositol (1-16:1, 2-16:1) transport, ER membrane-nucleus (reversible), no gene assigned.
- 1-phosphatidyl-1D-myo-inositol (1-16:1, 2-16:1) [endoplasmic reticulum membrane] => 1-phosphatidyl-1D-myo-inositol (1-16:1, 2-16:1) [cytoplasm]. 1-phosphatidyl-1D-myo-inositol (1-16:1, 2-16:1) transport, cytoplasm-ER membrane (reversible), no gene assigned.
- 1-phosphatidyl-1D-myo-inositol (1-18:1, 2-16:1) [cytoplasm] => 1-phosphatidyl-1D-myo-inositol (1-18:1, 2-16:1) [endoplasmic reticulum membrane]. 1-phosphatidyl-1D-myo-inositol (1-18:1, 2-16:1) transport, cytoplasm-ER membrane, no gene assigned.
- 1-phosphatidyl-1D-myo-inositol (1-18:1, 2-16:1) [endoplasmic reticulum membrane] => 1-phosphatidyl-1D-myo-inositol (1-18:1, 2-16:1) [Golgi membrane]. 1-phosphatidyl-1D-myo-inositol (1-18:1, 2-16:1) transport, ER membrane-Golgi membrane, no gene assigned.
- 1-phosphatidyl-1D-myo-inositol (1-18:1, 2-16:1) [Golgi membrane] => 1-phosphatidyl-1D-myo-inositol (1-18:1, 2-16:1) [endoplasmic reticulum membrane]. 1-phosphatidyl-1D-myo-inositol (1-18:1, 2-16:1) transport, ER membrane-Golgi membrane (reversible), no gene assigned.
- 1-phosphatidyl-1D-myo-inositol (1-18:1, 2-16:1) [endoplasmic reticulum membrane] => 1-phosphatidyl-1D-myo-inositol (1-18:1, 2-16:1) [vacuolar membrane]. 1-phosphatidyl-1D-myo-inositol (1-18:1, 2-16:1) transport, ER membrane-vacuolar membrane, no gene assigned.
- 1-phosphatidyl-1D-myo-inositol (1-18:1, 2-16:1) [vacuolar membrane] => 1-phosphatidyl-1D-myo-inositol (1-18:1, 2-16:1) [endoplasmic reticulum membrane]. 1-phosphatidyl-1D-myo-inositol (1-18:1, 2-16:1) transport, ER membrane-vacuolar membrane (reversible), no gene assigned.
- 1-phosphatidyl-1D-myo-inositol (1-18:1, 2-16:1) [endoplasmic reticulum membrane] => 1-phosphatidyl-1D-myo-inositol (1-18:1, 2-16:1) [cell envelope]. 1-phosphatidyl-1D-myo-inositol (1-18:1, 2-16:1) transport, ER membrane-cell envelope, no gene assigned.
- 1-phosphatidyl-1D-myo-inositol (1-18:1, 2-16:1) [cell envelope] => 1-phosphatidyl-1D-myo-inositol (1-18:1, 2-16:1) [endoplasmic reticulum membrane]. 1-phosphatidyl-1D-myo-inositol (1-18:1, 2-16:1) transport, ER membrane-cell envelope (reversible), no gene assigned.
- 1-phosphatidyl-1D-myo-inositol (1-18:1, 2-16:1) [endoplasmic reticulum membrane] => 1-phosphatidyl-1D-myo-inositol (1-18:1, 2-16:1) [nucleus]. 1-phosphatidyl-1D-myo-inositol (1-18:1, 2-16:1) transport, ER membrane-nucleus, no gene assigned.
- 1-phosphatidyl-1D-myo-inositol (1-18:1, 2-16:1) [nucleus] => 1-phosphatidyl-1D-myo-inositol (1-18:1, 2-16:1) [endoplasmic reticulum membrane]. 1-phosphatidyl-1D-myo-inositol (1-18:1, 2-16:1) transport, ER membrane-nucleus (reversible), no gene assigned.
- 1-phosphatidyl-1D-myo-inositol (1-18:1, 2-16:1) [endoplasmic reticulum membrane] => 1-phosphatidyl-1D-myo-inositol (1-18:1, 2-16:1) [cytoplasm]. 1-phosphatidyl-1D-myo-inositol (1-18:1, 2-16:1) transport, cytoplasm-ER membrane (reversible), no gene assigned.
- 1-phosphatidyl-1D-myo-inositol (1-16:0, 2-18:1) [cytoplasm] => 1-phosphatidyl-1D-myo-inositol (1-16:0, 2-18:1) [endoplasmic reticulum membrane]. 1-phosphatidyl-1D-myo-inositol (1-16:0, 2-18:1) transport, cytoplasm-ER membrane, no gene assigned.
- 1-phosphatidyl-1D-myo-inositol (1-16:0, 2-18:1) [endoplasmic reticulum membrane] => 1-phosphatidyl-1D-myo-inositol (1-16:0, 2-18:1) [Golgi membrane]. 1-phosphatidyl-1D-myo-inositol (1-16:0, 2-18:1) transport, ER membrane-Golgi membrane, no gene assigned.
- 1-phosphatidyl-1D-myo-inositol (1-16:0, 2-18:1) [Golgi membrane] => 1-phosphatidyl-1D-myo-inositol (1-16:0, 2-18:1) [endoplasmic reticulum membrane]. 1-phosphatidyl-1D-myo-inositol (1-16:0, 2-18:1) transport, ER membrane-Golgi membrane (reversible), no gene assigned.
- 1-phosphatidyl-1D-myo-inositol (1-16:0, 2-18:1) [endoplasmic reticulum membrane] => 1-phosphatidyl-1D-myo-inositol (1-16:0, 2-18:1) [vacuolar membrane]. 1-phosphatidyl-1D-myo-inositol (1-16:0, 2-18:1) transport, ER membrane-vacuolar membrane, no gene assigned.
- 1-phosphatidyl-1D-myo-inositol (1-16:0, 2-18:1) [vacuolar membrane] => 1-phosphatidyl-1D-myo-inositol (1-16:0, 2-18:1) [endoplasmic reticulum membrane]. 1-phosphatidyl-1D-myo-inositol (1-16:0, 2-18:1) transport, ER membrane-vacuolar membrane (reversible), no gene assigned.
- 1-phosphatidyl-1D-myo-inositol (1-16:0, 2-18:1) [endoplasmic reticulum membrane] => 1-phosphatidyl-1D-myo-inositol (1-16:0, 2-18:1) [cell envelope]. 1-phosphatidyl-1D-myo-inositol (1-16:0, 2-18:1) transport, ER membrane-cell envelope, no gene assigned.
- 1-phosphatidyl-1D-myo-inositol (1-16:0, 2-18:1) [cell envelope] => 1-phosphatidyl-1D-myo-inositol (1-16:0, 2-18:1) [endoplasmic reticulum membrane]. 1-phosphatidyl-1D-myo-inositol (1-16:0, 2-18:1) transport, ER membrane-cell envelope (reversible), no gene assigned.
- 1-phosphatidyl-1D-myo-inositol (1-16:0, 2-18:1) [endoplasmic reticulum membrane] => 1-phosphatidyl-1D-myo-inositol (1-16:0, 2-18:1) [nucleus]. 1-phosphatidyl-1D-myo-inositol (1-16:0, 2-18:1) transport, ER membrane-nucleus, no gene assigned.
- 1-phosphatidyl-1D-myo-inositol (1-16:0, 2-18:1) [nucleus] => 1-phosphatidyl-1D-myo-inositol (1-16:0, 2-18:1) [endoplasmic reticulum membrane]. 1-phosphatidyl-1D-myo-inositol (1-16:0, 2-18:1) transport, ER membrane-nucleus (reversible), no gene assigned.
- 1-phosphatidyl-1D-myo-inositol (1-16:0, 2-18:1) [endoplasmic reticulum membrane] => 1-phosphatidyl-1D-myo-inositol (1-16:0, 2-18:1) [cytoplasm]. 1-phosphatidyl-1D-myo-inositol (1-16:0, 2-18:1) transport, cytoplasm-ER membrane (reversible), no gene assigned.
- 1-phosphatidyl-1D-myo-inositol (1-16:1, 2-18:1) [cytoplasm] => 1-phosphatidyl-1D-myo-inositol (1-16:1, 2-18:1) [endoplasmic reticulum membrane]. 1-phosphatidyl-1D-myo-inositol (1-16:1, 2-18:1) transport, cytoplasm-ER membrane, no gene assigned.
- 1-phosphatidyl-1D-myo-inositol (1-16:1, 2-18:1) [endoplasmic reticulum membrane] => 1-phosphatidyl-1D-myo-inositol (1-16:1, 2-18:1) [Golgi membrane]. 1-phosphatidyl-1D-myo-inositol (1-16:1, 2-18:1) transport, ER membrane-Golgi membrane, no gene assigned.
- 1-phosphatidyl-1D-myo-inositol (1-16:1, 2-18:1) [Golgi membrane] => 1-phosphatidyl-1D-myo-inositol (1-16:1, 2-18:1) [endoplasmic reticulum membrane]. 1-phosphatidyl-1D-myo-inositol (1-16:1, 2-18:1) transport, ER membrane-Golgi membrane (reversible), no gene assigned.
- 1-phosphatidyl-1D-myo-inositol (1-16:1, 2-18:1) [endoplasmic reticulum membrane] => 1-phosphatidyl-1D-myo-inositol (1-16:1, 2-18:1) [vacuolar membrane]. 1-phosphatidyl-1D-myo-inositol (1-16:1, 2-18:1) transport, ER membrane-vacuolar membrane, no gene assigned.
- 1-phosphatidyl-1D-myo-inositol (1-16:1, 2-18:1) [vacuolar membrane] => 1-phosphatidyl-1D-myo-inositol (1-16:1, 2-18:1) [endoplasmic reticulum membrane]. 1-phosphatidyl-1D-myo-inositol (1-16:1, 2-18:1) transport, ER membrane-vacuolar membrane (reversible), no gene assigned.
- 1-phosphatidyl-1D-myo-inositol (1-16:1, 2-18:1) [endoplasmic reticulum membrane] => 1-phosphatidyl-1D-myo-inositol (1-16:1, 2-18:1) [cell envelope]. 1-phosphatidyl-1D-myo-inositol (1-16:1, 2-18:1) transport, ER membrane-cell envelope, no gene assigned.
- 1-phosphatidyl-1D-myo-inositol (1-16:1, 2-18:1) [cell envelope] => 1-phosphatidyl-1D-myo-inositol (1-16:1, 2-18:1) [endoplasmic reticulum membrane]. 1-phosphatidyl-1D-myo-inositol (1-16:1, 2-18:1) transport, ER membrane-cell envelope (reversible), no gene assigned.
- 1-phosphatidyl-1D-myo-inositol (1-16:1, 2-18:1) [endoplasmic reticulum membrane] => 1-phosphatidyl-1D-myo-inositol (1-16:1, 2-18:1) [nucleus]. 1-phosphatidyl-1D-myo-inositol (1-16:1, 2-18:1) transport, ER membrane-nucleus, no gene assigned.
- 1-phosphatidyl-1D-myo-inositol (1-16:1, 2-18:1) [nucleus] => 1-phosphatidyl-1D-myo-inositol (1-16:1, 2-18:1) [endoplasmic reticulum membrane]. 1-phosphatidyl-1D-myo-inositol (1-16:1, 2-18:1) transport, ER membrane-nucleus (reversible), no gene assigned.
- 1-phosphatidyl-1D-myo-inositol (1-16:1, 2-18:1) [endoplasmic reticulum membrane] => 1-phosphatidyl-1D-myo-inositol (1-16:1, 2-18:1) [cytoplasm]. 1-phosphatidyl-1D-myo-inositol (1-16:1, 2-18:1) transport, cytoplasm-ER membrane (reversible), no gene assigned.
- 1-phosphatidyl-1D-myo-inositol (1-18:1, 2-18:1) [cytoplasm] => 1-phosphatidyl-1D-myo-inositol (1-18:1, 2-18:1) [endoplasmic reticulum membrane]. 1-phosphatidyl-1D-myo-inositol (1-18:1, 2-18:1) transport, cytoplasm-ER membrane, no gene assigned.
- 1-phosphatidyl-1D-myo-inositol (1-18:1, 2-18:1) [endoplasmic reticulum membrane] => 1-phosphatidyl-1D-myo-inositol (1-18:1, 2-18:1) [Golgi membrane]. 1-phosphatidyl-1D-myo-inositol (1-18:1, 2-18:1) transport, ER membrane-Golgi membrane, no gene assigned.
- 1-phosphatidyl-1D-myo-inositol (1-18:1, 2-18:1) [Golgi membrane] => 1-phosphatidyl-1D-myo-inositol (1-18:1, 2-18:1) [endoplasmic reticulum membrane]. 1-phosphatidyl-1D-myo-inositol (1-18:1, 2-18:1) transport, ER membrane-Golgi membrane (reversible), no gene assigned.
- 1-phosphatidyl-1D-myo-inositol (1-18:1, 2-18:1) [endoplasmic reticulum membrane] => 1-phosphatidyl-1D-myo-inositol (1-18:1, 2-18:1) [vacuolar membrane]. 1-phosphatidyl-1D-myo-inositol (1-18:1, 2-18:1) transport, ER membrane-vacuolar membrane, no gene assigned.
- 1-phosphatidyl-1D-myo-inositol (1-18:1, 2-18:1) [vacuolar membrane] => 1-phosphatidyl-1D-myo-inositol (1-18:1, 2-18:1) [endoplasmic reticulum membrane]. 1-phosphatidyl-1D-myo-inositol (1-18:1, 2-18:1) transport, ER membrane-vacuolar membrane (reversible), no gene assigned.
- 1-phosphatidyl-1D-myo-inositol (1-18:1, 2-18:1) [endoplasmic reticulum membrane] => 1-phosphatidyl-1D-myo-inositol (1-18:1, 2-18:1) [cell envelope]. 1-phosphatidyl-1D-myo-inositol (1-18:1, 2-18:1) transport, ER membrane-cell envelope, no gene assigned.
- 1-phosphatidyl-1D-myo-inositol (1-18:1, 2-18:1) [cell envelope] => 1-phosphatidyl-1D-myo-inositol (1-18:1, 2-18:1) [endoplasmic reticulum membrane]. 1-phosphatidyl-1D-myo-inositol (1-18:1, 2-18:1) transport, ER membrane-cell envelope (reversible), no gene assigned.
- 1-phosphatidyl-1D-myo-inositol (1-18:1, 2-18:1) [endoplasmic reticulum membrane] => 1-phosphatidyl-1D-myo-inositol (1-18:1, 2-18:1) [nucleus]. 1-phosphatidyl-1D-myo-inositol (1-18:1, 2-18:1) transport, ER membrane-nucleus, no gene assigned.
- 1-phosphatidyl-1D-myo-inositol (1-18:1, 2-18:1) [nucleus] => 1-phosphatidyl-1D-myo-inositol (1-18:1, 2-18:1) [endoplasmic reticulum membrane]. 1-phosphatidyl-1D-myo-inositol (1-18:1, 2-18:1) transport, ER membrane-nucleus (reversible), no gene assigned.
- 1-phosphatidyl-1D-myo-inositol (1-18:1, 2-18:1) [endoplasmic reticulum membrane] => 1-phosphatidyl-1D-myo-inositol (1-18:1, 2-18:1) [cytoplasm]. 1-phosphatidyl-1D-myo-inositol (1-18:1, 2-18:1) transport, cytoplasm-ER membrane (reversible), no gene assigned.
- sn-glycero-3-phosphocholine [endoplasmic reticulum membrane] => sn-glycero-3-phosphocholine [cytoplasm]. sn-glycero-3-phosphocholine transport, ER membrane-cytoplasm, no gene assigned.
- sn-glycero-3-phosphocholine [cytoplasm] => sn-glycero-3-phosphocholine [endoplasmic reticulum membrane]. sn-glycero-3-phosphocholine transport, ER membrane-cytoplasm (reversible), no gene assigned.
- 1-phosphatidyl-1D-myo-inositol 4,5-bisphosphate (1-16:0, 2-16:1) [cell envelope] => 1-phosphatidyl-1D-myo-inositol 4,5-bisphosphate (1-16:0, 2-16:1) [cytoplasm]. 1-phosphatidyl-1D-myo-inositol 4,5-bisphosphate (1-16:0, 2-16:1) transport, cell envelope-cytoplasm, no gene assigned.
- 1-phosphatidyl-1D-myo-inositol 4,5-bisphosphate (1-16:0, 2-16:1) [cytoplasm] => 1-phosphatidyl-1D-myo-inositol 4,5-bisphosphate (1-16:0, 2-16:1) [cell envelope]. 1-phosphatidyl-1D-myo-inositol 4,5-bisphosphate (1-16:0, 2-16:1) transport, cell envelope-cytoplasm (reversible), no gene assigned.
- 1-phosphatidyl-1D-myo-inositol 4,5-bisphosphate (1-16:0, 2-16:1) [cell envelope] => 1-phosphatidyl-1D-myo-inositol 4,5-bisphosphate (1-16:0, 2-16:1) [endoplasmic reticulum membrane]. 1-phosphatidyl-1D-myo-inositol 4,5-bisphosphate (1-16:0, 2-16:1) transport, cell envelope-ER membrane, no gene assigned.
- 1-phosphatidyl-1D-myo-inositol 4,5-bisphosphate (1-16:0, 2-16:1) [endoplasmic reticulum membrane] => 1-phosphatidyl-1D-myo-inositol 4,5-bisphosphate (1-16:0, 2-16:1) [cell envelope]. 1-phosphatidyl-1D-myo-inositol 4,5-bisphosphate (1-16:0, 2-16:1) transport, cell envelope-ER membrane (reversible), no gene assigned.
- 1-phosphatidyl-1D-myo-inositol 4,5-bisphosphate (1-16:0, 2-16:1) [cytoplasm] => 1-phosphatidyl-1D-myo-inositol 4,5-bisphosphate (1-16:0, 2-16:1) [nucleus]. 1-phosphatidyl-1D-myo-inositol 4,5-bisphosphate (1-16:0, 2-16:1) transport, nucleus-cytoplasm (reversible), no gene assigned.
- 1-phosphatidyl-1D-myo-inositol 4,5-bisphosphate (1-16:0, 2-16:1) [nucleus] => 1-phosphatidyl-1D-myo-inositol 4,5-bisphosphate (1-16:0, 2-16:1) [cytoplasm]. 1-phosphatidyl-1D-myo-inositol 4,5-bisphosphate (1-16:0, 2-16:1) transport, nucleus-cytoplasm, no gene assigned.
- 1-phosphatidyl-1D-myo-inositol 4,5-bisphosphate (1-16:1, 2-16:1) [cell envelope] => 1-phosphatidyl-1D-myo-inositol 4,5-bisphosphate (1-16:1, 2-16:1) [cytoplasm]. 1-phosphatidyl-1D-myo-inositol 4,5-bisphosphate (1-16:1, 2-16:1) transport, cell envelope-cytoplasm, no gene assigned.
- 1-phosphatidyl-1D-myo-inositol 4,5-bisphosphate (1-16:1, 2-16:1) [cytoplasm] => 1-phosphatidyl-1D-myo-inositol 4,5-bisphosphate (1-16:1, 2-16:1) [cell envelope]. 1-phosphatidyl-1D-myo-inositol 4,5-bisphosphate (1-16:1, 2-16:1) transport, cell envelope-cytoplasm (reversible), no gene assigned.
- 1-phosphatidyl-1D-myo-inositol 4,5-bisphosphate (1-16:1, 2-16:1) [cell envelope] => 1-phosphatidyl-1D-myo-inositol 4,5-bisphosphate (1-16:1, 2-16:1) [endoplasmic reticulum membrane]. 1-phosphatidyl-1D-myo-inositol 4,5-bisphosphate (1-16:1, 2-16:1) transport, cell envelope-ER membrane, no gene assigned.
- 1-phosphatidyl-1D-myo-inositol 4,5-bisphosphate (1-16:1, 2-16:1) [endoplasmic reticulum membrane] => 1-phosphatidyl-1D-myo-inositol 4,5-bisphosphate (1-16:1, 2-16:1) [cell envelope]. 1-phosphatidyl-1D-myo-inositol 4,5-bisphosphate (1-16:1, 2-16:1) transport, cell envelope-ER membrane (reversible), no gene assigned.
- 1-phosphatidyl-1D-myo-inositol 4,5-bisphosphate (1-16:1, 2-16:1) [cytoplasm] => 1-phosphatidyl-1D-myo-inositol 4,5-bisphosphate (1-16:1, 2-16:1) [nucleus]. 1-phosphatidyl-1D-myo-inositol 4,5-bisphosphate (1-16:1, 2-16:1) transport, nucleus-cytoplasm (reversible), no gene assigned.
- 1-phosphatidyl-1D-myo-inositol 4,5-bisphosphate (1-16:1, 2-16:1) [nucleus] => 1-phosphatidyl-1D-myo-inositol 4,5-bisphosphate (1-16:1, 2-16:1) [cytoplasm]. 1-phosphatidyl-1D-myo-inositol 4,5-bisphosphate (1-16:1, 2-16:1) transport, nucleus-cytoplasm, no gene assigned.
- 1-phosphatidyl-1D-myo-inositol 4,5-bisphosphate (1-18:0, 2-16:1) [cell envelope] => 1-phosphatidyl-1D-myo-inositol 4,5-bisphosphate (1-18:0, 2-16:1) [cytoplasm]. 1-phosphatidyl-1D-myo-inositol 4,5-bisphosphate (1-18:0, 2-16:1) transport, cell envelope-cytoplasm, no gene assigned.
- 1-phosphatidyl-1D-myo-inositol 4,5-bisphosphate (1-18:0, 2-16:1) [cytoplasm] => 1-phosphatidyl-1D-myo-inositol 4,5-bisphosphate (1-18:0, 2-16:1) [cell envelope]. 1-phosphatidyl-1D-myo-inositol 4,5-bisphosphate (1-18:0, 2-16:1) transport, cell envelope-cytoplasm (reversible), no gene assigned.
- 1-phosphatidyl-1D-myo-inositol 4,5-bisphosphate (1-18:0, 2-16:1) [cell envelope] => 1-phosphatidyl-1D-myo-inositol 4,5-bisphosphate (1-18:0, 2-16:1) [endoplasmic reticulum membrane]. 1-phosphatidyl-1D-myo-inositol 4,5-bisphosphate (1-18:0, 2-16:1) transport, cell envelope-ER membrane, no gene assigned.
- 1-phosphatidyl-1D-myo-inositol 4,5-bisphosphate (1-18:0, 2-16:1) [endoplasmic reticulum membrane] => 1-phosphatidyl-1D-myo-inositol 4,5-bisphosphate (1-18:0, 2-16:1) [cell envelope]. 1-phosphatidyl-1D-myo-inositol 4,5-bisphosphate (1-18:0, 2-16:1) transport, cell envelope-ER membrane (reversible), no gene assigned.
- 1-phosphatidyl-1D-myo-inositol 4,5-bisphosphate (1-18:0, 2-16:1) [cytoplasm] => 1-phosphatidyl-1D-myo-inositol 4,5-bisphosphate (1-18:0, 2-16:1) [nucleus]. 1-phosphatidyl-1D-myo-inositol 4,5-bisphosphate (1-18:0, 2-16:1) transport, nucleus-cytoplasm (reversible), no gene assigned.
- 1-phosphatidyl-1D-myo-inositol 4,5-bisphosphate (1-18:0, 2-16:1) [nucleus] => 1-phosphatidyl-1D-myo-inositol 4,5-bisphosphate (1-18:0, 2-16:1) [cytoplasm]. 1-phosphatidyl-1D-myo-inositol 4,5-bisphosphate (1-18:0, 2-16:1) transport, nucleus-cytoplasm, no gene assigned.
- 1-phosphatidyl-1D-myo-inositol 4,5-bisphosphate (1-18:1, 2-16:1) [cell envelope] => 1-phosphatidyl-1D-myo-inositol 4,5-bisphosphate (1-18:1, 2-16:1) [cytoplasm]. 1-phosphatidyl-1D-myo-inositol 4,5-bisphosphate (1-18:1, 2-16:1) transport, cell envelope-cytoplasm, no gene assigned.
- 1-phosphatidyl-1D-myo-inositol 4,5-bisphosphate (1-18:1, 2-16:1) [cytoplasm] => 1-phosphatidyl-1D-myo-inositol 4,5-bisphosphate (1-18:1, 2-16:1) [cell envelope]. 1-phosphatidyl-1D-myo-inositol 4,5-bisphosphate (1-18:1, 2-16:1) transport, cell envelope-cytoplasm (reversible), no gene assigned.
- 1-phosphatidyl-1D-myo-inositol 4,5-bisphosphate (1-18:1, 2-16:1) [cell envelope] => 1-phosphatidyl-1D-myo-inositol 4,5-bisphosphate (1-18:1, 2-16:1) [endoplasmic reticulum membrane]. 1-phosphatidyl-1D-myo-inositol 4,5-bisphosphate (1-18:1, 2-16:1) transport, cell envelope-ER membrane, no gene assigned.
- 1-phosphatidyl-1D-myo-inositol 4,5-bisphosphate (1-18:1, 2-16:1) [endoplasmic reticulum membrane] => 1-phosphatidyl-1D-myo-inositol 4,5-bisphosphate (1-18:1, 2-16:1) [cell envelope]. 1-phosphatidyl-1D-myo-inositol 4,5-bisphosphate (1-18:1, 2-16:1) transport, cell envelope-ER membrane (reversible), no gene assigned.
- 1-phosphatidyl-1D-myo-inositol 4,5-bisphosphate (1-18:1, 2-16:1) [cytoplasm] => 1-phosphatidyl-1D-myo-inositol 4,5-bisphosphate (1-18:1, 2-16:1) [nucleus]. 1-phosphatidyl-1D-myo-inositol 4,5-bisphosphate (1-18:1, 2-16:1) transport, nucleus-cytoplasm (reversible), no gene assigned.
- 1-phosphatidyl-1D-myo-inositol 4,5-bisphosphate (1-18:1, 2-16:1) [nucleus] => 1-phosphatidyl-1D-myo-inositol 4,5-bisphosphate (1-18:1, 2-16:1) [cytoplasm]. 1-phosphatidyl-1D-myo-inositol 4,5-bisphosphate (1-18:1, 2-16:1) transport, nucleus-cytoplasm, no gene assigned.
- 1-phosphatidyl-1D-myo-inositol 4,5-bisphosphate (1-16:0, 2-18:1) [cell envelope] => 1-phosphatidyl-1D-myo-inositol 4,5-bisphosphate (1-16:0, 2-18:1) [cytoplasm]. 1-phosphatidyl-1D-myo-inositol 4,5-bisphosphate (1-16:0, 2-18:1) transport, cell envelope-cytoplasm, no gene assigned.
- 1-phosphatidyl-1D-myo-inositol 4,5-bisphosphate (1-16:0, 2-18:1) [cytoplasm] => 1-phosphatidyl-1D-myo-inositol 4,5-bisphosphate (1-16:0, 2-18:1) [cell envelope]. 1-phosphatidyl-1D-myo-inositol 4,5-bisphosphate (1-16:0, 2-18:1) transport, cell envelope-cytoplasm (reversible), no gene assigned.
- 1-phosphatidyl-1D-myo-inositol 4,5-bisphosphate (1-16:0, 2-18:1) [cell envelope] => 1-phosphatidyl-1D-myo-inositol 4,5-bisphosphate (1-16:0, 2-18:1) [endoplasmic reticulum membrane]. 1-phosphatidyl-1D-myo-inositol 4,5-bisphosphate (1-16:0, 2-18:1) transport, cell envelope-ER membrane, no gene assigned.
- 1-phosphatidyl-1D-myo-inositol 4,5-bisphosphate (1-16:0, 2-18:1) [endoplasmic reticulum membrane] => 1-phosphatidyl-1D-myo-inositol 4,5-bisphosphate (1-16:0, 2-18:1) [cell envelope]. 1-phosphatidyl-1D-myo-inositol 4,5-bisphosphate (1-16:0, 2-18:1) transport, cell envelope-ER membrane (reversible), no gene assigned.
- 1-phosphatidyl-1D-myo-inositol 4,5-bisphosphate (1-16:0, 2-18:1) [cytoplasm] => 1-phosphatidyl-1D-myo-inositol 4,5-bisphosphate (1-16:0, 2-18:1) [nucleus]. 1-phosphatidyl-1D-myo-inositol 4,5-bisphosphate (1-16:0, 2-18:1) transport, nucleus-cytoplasm (reversible), no gene assigned.
- 1-phosphatidyl-1D-myo-inositol 4,5-bisphosphate (1-16:0, 2-18:1) [nucleus] => 1-phosphatidyl-1D-myo-inositol 4,5-bisphosphate (1-16:0, 2-18:1) [cytoplasm]. 1-phosphatidyl-1D-myo-inositol 4,5-bisphosphate (1-16:0, 2-18:1) transport, nucleus-cytoplasm, no gene assigned.
- 1-phosphatidyl-1D-myo-inositol 4,5-bisphosphate (1-16:1, 2-18:1) [cell envelope] => 1-phosphatidyl-1D-myo-inositol 4,5-bisphosphate (1-16:1, 2-18:1) [cytoplasm]. 1-phosphatidyl-1D-myo-inositol 4,5-bisphosphate (1-16:1, 2-18:1) transport, cell envelope-cytoplasm, no gene assigned.
- 1-phosphatidyl-1D-myo-inositol 4,5-bisphosphate (1-16:1, 2-18:1) [cytoplasm] => 1-phosphatidyl-1D-myo-inositol 4,5-bisphosphate (1-16:1, 2-18:1) [cell envelope]. 1-phosphatidyl-1D-myo-inositol 4,5-bisphosphate (1-16:1, 2-18:1) transport, cell envelope-cytoplasm (reversible), no gene assigned.
- 1-phosphatidyl-1D-myo-inositol 4,5-bisphosphate (1-16:1, 2-18:1) [cell envelope] => 1-phosphatidyl-1D-myo-inositol 4,5-bisphosphate (1-16:1, 2-18:1) [endoplasmic reticulum membrane]. 1-phosphatidyl-1D-myo-inositol 4,5-bisphosphate (1-16:1, 2-18:1) transport, cell envelope-ER membrane, no gene assigned.
- 1-phosphatidyl-1D-myo-inositol 4,5-bisphosphate (1-16:1, 2-18:1) [endoplasmic reticulum membrane] => 1-phosphatidyl-1D-myo-inositol 4,5-bisphosphate (1-16:1, 2-18:1) [cell envelope]. 1-phosphatidyl-1D-myo-inositol 4,5-bisphosphate (1-16:1, 2-18:1) transport, cell envelope-ER membrane (reversible), no gene assigned.
- 1-phosphatidyl-1D-myo-inositol 4,5-bisphosphate (1-16:1, 2-18:1) [cytoplasm] => 1-phosphatidyl-1D-myo-inositol 4,5-bisphosphate (1-16:1, 2-18:1) [nucleus]. 1-phosphatidyl-1D-myo-inositol 4,5-bisphosphate (1-16:1, 2-18:1) transport, nucleus-cytoplasm (reversible), no gene assigned.
- 1-phosphatidyl-1D-myo-inositol 4,5-bisphosphate (1-16:1, 2-18:1) [nucleus] => 1-phosphatidyl-1D-myo-inositol 4,5-bisphosphate (1-16:1, 2-18:1) [cytoplasm]. 1-phosphatidyl-1D-myo-inositol 4,5-bisphosphate (1-16:1, 2-18:1) transport, nucleus-cytoplasm, no gene assigned.